# 2-Oxocarboxylic acid metabolism - Williamsoniiplasma luminosum
KEGG pathway elj01210
Organism: Williamsoniiplasma luminosum (Prokaryotes > Bacteria > Mycoplasmatota > Williamsoniiplasma)
Derived from the reference map by orthology, which does not show that the pathway is active here.
Class: Pathway map

## Reactions
* 2-Oxoglutarate => Succinyl-CoA. 2-Oxoglutarate + CoA + NAD+ <=> Succinyl-CoA + CO2 + NADH + H+ (R08549, EC 1.2.1.105). Catalysed by dihydrolipoyl dehydrogenase: pdhD (ELUMI_v1c00050).
* 2-Oxoadipate => Glutaryl-CoA. 2-Oxoadipate + CoA + NAD+ <=> Glutaryl-CoA + CO2 + NADH + H+ (R01933, EC 1.2.1.-). Catalysed by dihydrolipoyl dehydrogenase: pdhD.
* Pyruvate => Acetyl-CoA. Pyruvate + CoA + NAD+ <=> Acetyl-CoA + CO2 + NADH + H+ (R00209, EC 1.2.1.104). Catalysed by pyruvate dehydrogenase E1 component subunit alpha: pdhA (ELUMI_v1c00080); pyruvate dehydrogenase E1 component subunit beta: pdhB (ELUMI_v1c00070); dihydrolipoyl dehydrogenase: pdhD; pyruvate dehydrogenase E2 component (dihydrolipoyllysine-residue acetyltransferase): pdhC (ELUMI_v1c00060).
* 3-Methyl-2-oxobutanoic acid => 2-Methylpropanoyl-CoA. 3-Methyl-2-oxobutanoic acid + CoA + NAD+ <=> 2-Methylpropanoyl-CoA + CO2 + NADH + H+ (R01210, EC 1.2.1.25). Catalysed by dihydrolipoyl dehydrogenase: pdhD.
* (S)-3-Methyl-2-oxopentanoic acid => (S)-2-Methylbutanoyl-CoA. (S)-3-Methyl-2-oxopentanoic acid + CoA + NAD+ <=> (S)-2-Methylbutanoyl-CoA + CO2 + NADH + H+ (R03171, EC 1.2.1.25). Catalysed by dihydrolipoyl dehydrogenase: pdhD.
* 4-Methyl-2-oxopentanoate => 3-Methylbutanoyl-CoA. 4-Methyl-2-oxopentanoate + CoA + NAD+ <=> 3-Methylbutanoyl-CoA + CO2 + NADH + H+ (R01651, EC 1.2.1.25). Catalysed by dihydrolipoyl dehydrogenase: pdhD.

## Modules complete in this genome
* Pyruvate oxidation, pyruvate => acetyl-CoA (M00307)
